Pentose and glucuronate interconversions in Staphylococcus intermedius
Subsystem of Staphylococcus_intermedius_ATCC_27335 (opencobra/cobratoolbox), a genome-scale metabolic model of Staphylococcus intermedius. It holds 4 reactions and 4 genes.

reaction | equation | compartment | EC | gene rule | PMID
ARAI: L-arabinose isomerase | L-arabinose ⇌ L-Ribulose | cytosol | 5.3.1.4, 5.3.1.5 | g.31991.CDS.1619 | -
RB5PE: L-ribulose-5-phosphate 3-epimerase | L-Ribulose 5-phosphate ⇌ L-Xylulose 5-phosphate | cytosol | - | g.31991.CDS.741 | -
RBP4E: L-ribulose-phosphate 4-epimerase | L-Ribulose 5-phosphate ⇌ D-xylulose 5-phosphate(2-) | cytosol | 5.1.3.4 | g.31991.CDS.1258 | -
XYLI1: xylose isomerase | aldehydo-D-xylose ⇌ D-xylulose | cytosol | 5.3.1.5 | g.31991.CDS.41 | -

Genes: g.31991.CDS.1619, g.31991.CDS.741, g.31991.CDS.1258, g.31991.CDS.41